One subsystem of AGORA2 Helicobacter pylori Rif2, a genome-scale metabolic model of Helicobacter pylori Rif2, version 2.01: 16 reactions and 13 genes.
Reactions are grouped by the subsystem they have in other AGORA2 strains.

reaction | equation | compartment | EC | gene rule | PMID
arabinose isomerase | D-Arabinose <-> D-ribulose | cytoplasm | 5.3.1.3 | - | -
D-ribulokinase (reversible) | ATP + D-ribulose <-> ADP + H+ + D-ribulose 5-phosphate(2-) | cytoplasm | 2.7.1.16, 2.7.1.47 | C730_RS00550 | -
Ribulose 5-Phosphate 3-Epimerase | D-ribulose 5-phosphate(2-) <-> D-xylulose 5-phosphate(2-) | cytoplasm | 5.1.3.1 | C730_RS07130 or WP_000861474.1 | -
D-xylulose-5-phosphate:thiamin diphosphate glycolaldehydetransferase | H+ + Thiamine diphosphate + D-xylulose 5-phosphate(2-) <-> alpha,beta-Dihydroxyethyl-ThDP + Glyceraldehyde 3-phosphate | cytoplasm | - | WP_001863059.1 | -
Transaldolase | Glyceraldehyde 3-phosphate + Sedoheptulose 7-phosphate <-> D-Erythrose 4-phosphate + D-Fructose 6-phosphate | cytoplasm | 2.2.1.2 | 1234600.3.1581_41.peg | -
Sedoheptulose 1,7-bisphosphate D-glyceraldehyde-3-phosphate-lyase | Sedoheptulose 1,7-bisphosphate <-> Dihydroxyacetone phosphate + D-Erythrose 4-phosphate | cytoplasm | 4.1.2.13 | C730_RS00910 | -
Transketolase | D-Erythrose 4-phosphate + D-xylulose 5-phosphate(2-) <-> D-Fructose 6-phosphate + Glyceraldehyde 3-phosphate | cytoplasm | 2.2.1.1 | 1234600.3.1141_42.peg | -
Transketolase | alpha-D-Ribose 5-phosphate + D-xylulose 5-phosphate(2-) <-> Glyceraldehyde 3-phosphate + Sedoheptulose 7-phosphate | cytoplasm | 2.2.1.1 | 1234600.3.1141_42.peg | -
Glucose dehydrogenase (ubiquinone-8 as acceptor), periplasmatic | D-glucose [periplasm] + H2O [periplasm] + Ubiquinone-8 [cytoplasm] -> D-gluconate [periplasm] + H+ [periplasm] + Ubiquinol-8 [cytoplasm] | several | - | - | -
gluconokinase | ATP + D-gluconate -> 6-Phospho-D-gluconate + ADP + H+ | cytoplasm | 2.7.1.12 | - | -
6-phosphogluconate dehydratase | 6-Phospho-D-gluconate -> 2-Dehydro-3-deoxy-D-gluconate 6-phosphate + H2O | cytoplasm | 4.2.1.12 | 1234600.3.1153_2.peg | -
2-dehydro-3-deoxy-phosphogluconate aldolase | 2-Dehydro-3-deoxy-D-gluconate 6-phosphate -> Glyceraldehyde 3-phosphate + Pyruvate | cytoplasm | 4.1.2.14 | - | -
6-Phosphogluconolactonase | 6-phospho-D-glucono-1,5-lactone + H2O -> 6-Phospho-D-gluconate + H+ | cytoplasm | 3.1.1.31 | 1234600.3.1155_31.peg | -
Phosphopentomutase | alpha-D-Ribose 1-phosphate <-> alpha-D-Ribose 5-phosphate | cytoplasm | 5.4.2.-, 5.4.2.2, 5.4.2.7 | C730_RS06050 or WP_001172180.1 | -
Phosphoribosylpyrophosphate Synthetase | ATP + alpha-D-Ribose 5-phosphate <-> AMP + H+ + 5-Phospho-alpha-D-ribose 1-diphosphate | cytoplasm | 2.7.6.1 | WP_001863453.1 or C730_RS03765 | -
2-Deoxy-D-Ribose 1-Phosphate 1, 5-Phosphomutase Ec:5.4.2.7 | 2-Deoxy-D-ribose 1-phosphate <-> 2-deoxy-D-ribose 5-phosphate(2-) | cytoplasm | 5.4.2.7 | WP_001172180.1 or C730_RS06050 | -

Genes: 1234600.3.1153_2.peg, C730_RS00910, 1234600.3.1155_31.peg, C730_RS06050, WP_001172180.1, WP_001863453.1, C730_RS03765, C730_RS00550, C730_RS07130, WP_000861474.1, 1234600.3.1581_41.peg, WP_001863059.1, 1234600.3.1141_42.peg

Subsystem: Pentose phosphate pathway